SRR9222366.asm1 (Gibbons-Lab/2021_microbiome_course_data): Alternate Carbon and Nitrogen source, Dipeptide Metabolism
Organism: an organism or community that the file does not name
3 reactions and 1 gene.
The model file names no subsystems; reactions are grouped by the subsystem or pathway that their identifiers have in BiGG, VMH, KEGG or MetaCyc, so a group may be only a fragment of its pathway.

- 5-Amino-2-oxopentanoate ⇌ 1-Pyrroline-2-carboxylate + H2O + H+ in the cytosol. 1 Pyrroline 2 carboxylate cyclation, spontaneous (no gene).
- Beta Alaninamide + H2O → Beta-Alanine + Ammonium in the cytosol. Beta Alaninamide amidohydrolase, encoded by k79_3761_15.
- Glycylglycine + H2O → 2 Glycine in the cytosol. Hydrolysis of glycylycine for uptake, no gene assigned. MetaNetX MNXR100345.